Cardiolipin Biosynthesis CL(15:1(11Z)/16:1(9Z)/16:1(9Z)/25:1(11Z)) (SMP0011216, PW012074)

Organism: Saccharomyces cerevisiae
Category: Metabolic

Description:
The biosynthesis of cardiolipin (CL) begins in the endoplasmic reticulum. Glycerone phosphate interacts with an NADPH resulting in the release of NADP and glycerol 3-phosphate. Glycerol 3-phosphate reacts with glycerol-3-phosphate O-acyltransferase resulting in the release of 1-acyl-sn-glycerol 3-phosphate (lysophosphatidic acid or LysoPA). The resulting compound reacts with an acyl-CoA via lysophosphatidate acyltransferase, resulting in the release of a phosphatidic acid (PA or 1,2-diacyl-sn-glycerol 3-phosphate). Phosphatidic acid is transported to the mitochondrial outer membrane. Once in, it gets transported into the mitochondrial inner membrane. The phosphatidic acid reacts with cytidine triphosphate through a phosphatidate cytidyltransferase resulting in the release of a CDP-diacylglycerol (CDP-DG). The resulting compound reacts with a glycerol 3-phosphate through a CDP-diacylglycerol-glycerol-3-phosphate 3-phosphatidyltransferase resulting in the release of cytidine monophosphate and phosphatidylglycerophosphate (PGP). PGP reacts with phosphatidylglycerophosphatase GEP4 resulting in the release of phosphatidylglycerol (PG). PG reacts with a CDP-DG through a cardiolipin synthase resulting in the release of CL and cytidine monophosphate. Cardiolipin remodelling begins with the removal of an acyl chain to form 1-monolysocardiolipin (1-MLCL) via the lipase Cld1p. This is followed by the enzyme Taz1p transferring an acyl chain from a phospholipid (e.g. phosphatidylcholine) to reform cardiolipin.

Proteins:
Glycerol-3-phosphate O-acyltransferase 2 (GPT2, P36148); Glycerol-3-phosphate O-acyltransferase 1 (SCT1, P32784); acyl-CoA:lyso-phospholipid acyltransferase (ALE1, Q08548); Probable 1-acyl-sn-glycerol-3-phosphate acyltransferase (SLC1, P33333); Lipase 4 (TGL4, P36165); Lysophosphatidic acid:oleoyl-CoA acyltransferase 1 (LOA1, Q06508); Lipase 5 (TGL5, Q12043); CDP-diacylglycerol--glycerol-3-phosphate 3-phosphatidyltransferase (PGS1, P25578); Phosphatidate cytidylyltransferase, mitochondrial (TAM41, P53230); Phosphatidylglycerophosphatase GEP4, mitochondrial (GEP4, P38812); Protein UPS1, mitochondrial (UPS1, Q05776); Mitochondrial distribution and morphology protein 34 (MDM34, P53083); Phosphatidate cytidylyltransferase (CDS1, P38221); Mitochondrial distribution and morphology protein 35 (MDM35, O60200); Maintenance of mitochondrial morphology protein 1 (MMM1, P41800); Mitochondrial distribution and morphology protein 10 (MDM10, P18409); Mitochondrial distribution and morphology protein 12 (MDM12, Q92328); Cardiolipin synthase (CMP-forming) (CRD1, Q07560); lipase Cldp1 (CENPK1137D_3078, N1P9W4); transacylase Taz1p (CENPK1137D_1833, N1NWI7)

Metabolites:
(2E)-Hexadecenoyl-CoA; 1-MLCL(0:0/16:0/16:0/16:0); 1-palmitoylglycerol 3-phosphate; 2-MLCL(16:0/16:0/16:0/0:0); CDP-DG(15:1(11Z)/16:1(9Z)); CDP-DG(16:1(9Z)/25:1(11Z)); CL(15:1(11Z)/16:1(9Z)/16:1(9Z)/25:1(11Z)); Coenzyme A; Cytidine monophosphate; Cytidine triphosphate; Glycerol 3-phosphate; Glycerone phosphate; Hydrogen Ion; NADP; NADPH; PA(15:1(11Z)/16:1(9Z)); PG(15:1(11Z)/16:1(9Z)); PGP(15:1(11Z)/16:1(9Z)); Palmityl-CoA; Phosphate; Pyrophosphate; Water

Reactions and transport:
1. Hydrogen Ion + Glycerone phosphate + NADPH => NADP + Glycerol 3-phosphate
2. (2E)-Hexadecenoyl-CoA + Glycerol 3-phosphate => Coenzyme A + 1-palmitoylglycerol 3-phosphate; enzyme: Glycerol-3-phosphate O-acyltransferase (GPT2, SCT1)
3. Palmityl-CoA + 1-palmitoylglycerol 3-phosphate => Coenzyme A + PA(15:1(11Z)/16:1(9Z)); enzyme: oleoyl-CoA: lysophosphatidate acyltransferase (LOA1, ALE1, TGL4, SLC1, TGL5)
4. Transport: PA(15:1(11Z)/16:1(9Z)) [Mitochondrial Outer Membrane] => PA(15:1(11Z)/16:1(9Z)) [Inner Membrane]; transporter: Ups1/Mdm35p heterodimer (UPS1, MDM35)
5. Transport: PA(15:1(11Z)/16:1(9Z)) [Endoplasmic Reticulum] => PA(15:1(11Z)/16:1(9Z)) [Mitochondrial Outer Membrane]; transporter: ERMES COMPLEX (MMM1, MDM12, MDM10, MDM34)
6. PA(15:1(11Z)/16:1(9Z)) + Cytidine triphosphate + Hydrogen Ion => CDP-DG(15:1(11Z)/16:1(9Z)) + Pyrophosphate; enzyme: Phosphatidate cytidylyltransferase (CDS1, TAM41); EC 2.7.7.41
7. CDP-DG(15:1(11Z)/16:1(9Z)) + Glycerol 3-phosphate => Cytidine monophosphate + Hydrogen Ion + PGP(15:1(11Z)/16:1(9Z)); enzyme: CDP-diacylglycerol--glycerol-3-phosphate 3-phosphatidyltransferase (PGS1); EC 2.7.8.5
8. Water + PGP(15:1(11Z)/16:1(9Z)) => PG(15:1(11Z)/16:1(9Z)) + Phosphate; enzyme: Phosphatidylglycerophosphatase GEP4, mitochondrial (GEP4); EC 3.1.3.27
9. PG(15:1(11Z)/16:1(9Z)) + CDP-DG(16:1(9Z)/25:1(11Z)) => Cytidine monophosphate + Hydrogen Ion + CL(15:1(11Z)/16:1(9Z)/16:1(9Z)/25:1(11Z)); enzyme: Cardiolipin synthase (CMP-forming) (CRD1); EC 2.7.8.41
10. CL(15:1(11Z)/16:1(9Z)/16:1(9Z)/25:1(11Z)) => CL(15:1(11Z)/16:1(9Z)/16:1(9Z)/25:1(11Z)) (the change is not specified)
11. CL(15:1(11Z)/16:1(9Z)/16:1(9Z)/25:1(11Z)) => 1-MLCL(0:0/16:0/16:0/16:0); enzyme: lipase Cldp1 (CENPK1137D_3078)
12. 1-MLCL(0:0/16:0/16:0/16:0) => 2-MLCL(16:0/16:0/16:0/0:0)
13. 2-MLCL(16:0/16:0/16:0/0:0) => 2-MLCL(16:0/16:0/16:0/0:0) (the change is not specified)
14. 2-MLCL(16:0/16:0/16:0/0:0) => CL(15:1(11Z)/16:1(9Z)/16:1(9Z)/25:1(11Z)); enzyme: transacylase Taz1p (CENPK1137D_1833)